One subsystem of Paenibacillus_graminis_C4D1M (opencobra/cobratoolbox), a genome-scale metabolic model of Paenibacillus graminis: 6 reactions and 19 genes.

reaction | equation | compartment | EC | gene rule | PMID
3-hydroxyisobutyryl-Coenzyme A hydrolase | H2O + 3-hydroxypropanoyl-CoA(4-) => H+ + CoA + 3-hydroxypropionate | cytosol | 3.1.2.4 | g.1267.peg.424 | -
Aminobutyraldehyde dehydrogenase | H2O + NAD+ + 4-Aminobutanal => 2 H+ + NADH + 4-Aminobutanoate | cytosol | 1.2.1.-, 1.2.1.19, 1.2.1.3 | (g.1267.peg.4474 or g.1267.peg.6883 or g.1267.peg.1649 or g.1267.peg.1290 or g.1267.peg.1589 or g.1267.peg.4287 or g.1267.peg.1720 or g.1267.peg.1942 or g.1267.peg.5698 or g.1267.peg.4839 or g.1267.peg.3441 or g.1267.peg.1154) or g.1267.peg.951 | -
4-Aminobutyraldehyde:nad[c]+ oxidoreductase | H2O + NADP+ + 4-Aminobutanal <=> 2 H+ + NADPH + 4-Aminobutanoate | cytosol | - | g.1267.peg.1154 or g.1267.peg.3441 or g.1267.peg.4839 or g.1267.peg.4287 or g.1267.peg.1589 or g.1267.peg.5698 or g.1267.peg.1942 or g.1267.peg.1720 or g.1267.peg.6883 or g.1267.peg.1649 or g.1267.peg.1290 or g.1267.peg.4474 | -
aspartate 1-decarboxylase | H+ + L-aspartate(1-) => CO2 + beta-alanine | cytosol | 4.1.1.11, 4.1.1.15 | g.1267.peg.1983 or g.1267.peg.1173 or g.1267.peg.1247 | -
B-alanine-pyruvate aminotransferase | pyruvate + beta-alanine <=> L-alanine + 3-oxopropanoate | cytosol | 2.6.1.18 | g.1267.peg.1530 or g.1267.peg.2709 | -
beta-Aminopropion aldehyde:NAD+ oxidoreductase | H2O + NAD+ + beta-Aminopropion aldehyde => 2 H+ + NADH + beta-alanine | cytosol | - | g.1267.peg.5698 or g.1267.peg.1942 or g.1267.peg.1720 or g.1267.peg.1589 or g.1267.peg.4287 or g.1267.peg.6883 or g.1267.peg.1290 or g.1267.peg.1649 or g.1267.peg.4474 or g.1267.peg.1154 or g.1267.peg.3441 or g.1267.peg.4839 | -

Subsystem: beta-Alanine metabolism